# Folate biosynthesis - Sphingobium fuliginis ATCC 27551
KEGG pathway sufl00790
Organism: Sphingobium fuliginis ATCC 27551 (Prokaryotes > Bacteria > Alphaproteobacteria > Sphingobium)
Projected from a reference pathway through KEGG orthologs, so not all of it need apply to this organism.
Only part of this genome's gene assignments is listed here.
Class: Metabolism > Metabolism of cofactors and vitamins

Tetrahydrofolate biosynthesis, GTP => THF (module M00126, partly present):
1. GTP => Formamidopyrimidine nucleoside triphosphate. GTP + H2O <=> Formamidopyrimidine nucleoside triphosphate (R00428, EC 3.5.4.16). Catalysed by GTP cyclohydrolase IA: folE (FIL70_09140).
2. Formamidopyrimidine nucleoside triphosphate => 2,5-Diaminopyrimidine nucleoside triphosphate. Formamidopyrimidine nucleoside triphosphate + H2O <=> 2,5-Diaminopyrimidine nucleoside triphosphate + Formate (R05046, EC 3.5.4.16). Catalysed by GTP cyclohydrolase IA: folE.
3. 2,5-Diaminopyrimidine nucleoside triphosphate <=> 2,5-Diamino-6-(5'-triphosphoryl-3',4'-trihydroxy-2'-oxopentyl)-amino-4-oxopyrimidine (R05048, EC 3.5.4.16). Catalysed by GTP cyclohydrolase IA: folE.
4. 2,5-Diamino-6-(5'-triphosphoryl-3',4'-trihydroxy-2'-oxopentyl)-amino-4-oxopyrimidine => 7,8-Dihydroneopterin 3'-triphosphate. 7,8-Dihydroneopterin 3'-triphosphate + H2O <=> 2,5-Diamino-6-(5'-triphosphoryl-3',4'-trihydroxy-2'-oxopentyl)-amino-4-oxopyrimidine (R04639, EC 3.5.4.16). Catalysed by GTP cyclohydrolase IA: folE.
5. 7,8-Dihydroneopterin 3'-triphosphate => Dihydroneopterin phosphate. Reaction R04638.
6. Dihydroneopterin phosphate => 7,8-Dihydroneopterin. Reaction R04621.
7. 7,8-Dihydroneopterin => 6-(Hydroxymethyl)-7,8-dihydropterin. 7,8-Dihydroneopterin <=> Glycolaldehyde + 6-(Hydroxymethyl)-7,8-dihydropterin (R03504, EC 4.1.2.25). Catalysed by 7,8-dihydroneopterin aldolase/epimerase/oxygenase: FIL70_03560, FIL70_20915.
8. 6-(Hydroxymethyl)-7,8-dihydropterin => 6-Hydroxymethyl-7,8-dihydropterin diphosphate. ATP + 6-(Hydroxymethyl)-7,8-dihydropterin <=> AMP + 6-Hydroxymethyl-7,8-dihydropterin diphosphate (R03503, EC 2.7.6.3). Catalysed by 2-amino-4-hydroxy-6-hydroxymethyldihydropteridine diphosphokinase: folK (FIL70_05480).
9. From the product of step 7: 6-(Hydroxymethyl)-7,8-dihydropterin => Dihydropteroate. 6-(Hydroxymethyl)-7,8-dihydropterin + 4-Aminobenzoate <=> Dihydropteroate + H2O (R03066, EC 2.5.1.15). Catalysed by dihydropteroate synthase: folP (FIL70_00425).
10. From the product of step 8: 6-Hydroxymethyl-7,8-dihydropterin diphosphate => Dihydropteroate. 6-Hydroxymethyl-7,8-dihydropterin diphosphate + 4-Aminobenzoate <=> Diphosphate + Dihydropteroate (R03067, EC 2.5.1.15). Catalysed by dihydropteroate synthase: folP.
11. Dihydropteroate => Dihydrofolate. ATP + Dihydropteroate + L-Glutamate <=> ADP + Orthophosphate + Dihydrofolate (R02237, EC 6.3.2.12, 6.3.2.17). Catalysed by dihydrofolate synthase / folylpolyglutamate synthase: FIL70_05745.
12. Dihydrofolate <=> Tetrahydrofolate. Reaction R00936 or R00939.

PreQ1 biosynthesis, GTP => 7-Aminomethyl-7-deazaguanine (module M00988, partly present):
1. GTP => Formamidopyrimidine nucleoside triphosphate. Reaction R00428 (folE), as in step 1 of module M00126.
2. Formamidopyrimidine nucleoside triphosphate => 2,5-Diaminopyrimidine nucleoside triphosphate. Reaction R05046 (folE), as in step 2 of module M00126.
3. 2,5-Diaminopyrimidine nucleoside triphosphate => 2,5-Diamino-6-(5'-triphosphoryl-3',4'-trihydroxy-2'-oxopentyl)-amino-4-oxopyrimidine. Reaction R05048 (folE), as in step 3 of module M00126.
4. 2,5-Diamino-6-(5'-triphosphoryl-3',4'-trihydroxy-2'-oxopentyl)-amino-4-oxopyrimidine => 7,8-Dihydroneopterin 3'-triphosphate. Reaction R04639 (folE), as in step 4 of module M00126.
5. 7,8-Dihydroneopterin 3'-triphosphate => 6-Carboxy-5,6,7,8-tetrahydropterin. Reaction R09959.
6. 6-Carboxy-5,6,7,8-tetrahydropterin => 7-Carboxy-7-carbaguanine. 6-Carboxy-5,6,7,8-tetrahydropterin <=> 7-Carboxy-7-carbaguanine + Ammonia (R10002, EC 4.3.99.3). Catalysed by 7-carboxy-7-deazaguanine synthase: queE (FIL70_13560).
7. 7-Carboxy-7-carbaguanine => 7-Cyano-7-carbaguanine. 2 ATP + Ammonia + 7-Carboxy-7-carbaguanine <=> 2 AMP + 2 Diphosphate + 7-Cyano-7-carbaguanine (R09978, EC 6.3.4.20). Catalysed by 7-cyano-7-deazaguanine synthase: queC (FIL70_13565).
8. 7-Cyano-7-carbaguanine => 7-Aminomethyl-7-carbaguanine. 7-Aminomethyl-7-carbaguanine + 2 NADP+ <=> 7-Cyano-7-carbaguanine + 2 NADPH + 2 H+ (R07605, EC 1.7.1.13). Catalysed by 7-cyano-7-deazaguanine reductase: queF (FIL70_18020).

Further reactions:
- GTP => 2,5-Diamino-6-(5-phospho-D-ribosylamino)pyrimidin-4(3H)-one. GTP + 4 H2O <=> Formate + 2,5-Diamino-6-(5-phospho-D-ribosylamino)pyrimidin-4(3H)-one + 2 Orthophosphate (R00425, EC 3.5.4.25). Catalysed by GTP cyclohydrolase II: ribA (FIL70_15560); 3,4-dihydroxy 2-butanone 4-phosphate synthase / GTP cyclohydrolase II: ribB (FIL70_16400), ribB (FIL70_20650).
- GTP => (8S)-3',8-Cyclo-7,8-dihydroguanosine 5'-triphosphate. GTP + S-Adenosyl-L-methionine + Reduced acceptor <=> (8S)-3',8-Cyclo-7,8-dihydroguanosine 5'-triphosphate + 5'-Deoxyadenosine + L-Methionine + Acceptor (R09394, EC 4.1.99.22). Catalysed by GTP 3',8-cyclase: moaA (FIL70_04990).
- (8S)-3',8-Cyclo-7,8-dihydroguanosine 5'-triphosphate => Precursor Z. (8S)-3',8-Cyclo-7,8-dihydroguanosine 5'-triphosphate + H2O <=> Precursor Z + Diphosphate (R11372, EC 4.6.1.17). Catalysed by cyclic pyranopterin monophosphate synthase: moaC (FIL70_01715).
- Molybdopterin => Adenylated molybdopterin. ATP + Molybdopterin <=> Diphosphate + Adenylated molybdopterin (R09726, EC 2.7.7.75). Catalysed by molybdopterin adenylyltransferase: moaB (FIL70_07935).
- 7,8-Dihydroneopterin => 7,8-Dihydroxanthopterin. 7,8-Dihydroneopterin + Oxygen <=> 7,8-Dihydroxanthopterin + Formate + Glycolaldehyde (R11037, EC 1.13.11.81). Catalysed by 7,8-dihydroneopterin aldolase/epimerase/oxygenase: FIL70_03560, FIL70_20915.
- 7,8-Dihydroneopterin <=> 7,8-Dihydromonapterin (R11073, EC 5.1.99.8). Catalysed by 7,8-dihydroneopterin aldolase/epimerase/oxygenase: FIL70_03560, FIL70_20915.
- Tetrahydrofolate <=> THF-L-glutamate. ATP + Tetrahydrofolate + L-Glutamate <=> ADP + Orthophosphate + THF-L-glutamate (R00942, EC 6.3.2.17). Catalysed by dihydrofolate synthase / folylpolyglutamate synthase: FIL70_05745.
- 4a-Hydroxytetrahydrobiopterin => Dihydrobiopterin. 4a-Hydroxytetrahydrobiopterin <=> Dihydrobiopterin + H2O (R04734, EC 4.2.1.96). Catalysed by 4a-hydroxytetrahydrobiopterin dehydratase: FIL70_00290.
- Molybdoenzyme molybdenum cofactor => Cytidylyl molybdenum cofactor. Molybdoenzyme molybdenum cofactor + CTP <=> Cytidylyl molybdenum cofactor + Diphosphate (R11582, EC 2.7.7.76). Catalysed by molybdenum cofactor cytidylyltransferase: FIL70_09145.
- Chorismate => 4-Amino-4-deoxychorismate. Chorismate + L-Glutamine <=> 4-Amino-4-deoxychorismate + L-Glutamate (R01716, EC 2.6.1.85). Catalysed by para-aminobenzoate synthetase component I: pabB (FIL70_20645).
- THF-polyglutamate <=> THF-polyglutamate. ATP + THF-polyglutamate(n) + L-Glutamate <=> ADP + Orthophosphate + THF-polyglutamate(n+1) (R04241, EC 6.3.2.17). Catalysed by dihydrofolate synthase / folylpolyglutamate synthase: FIL70_05745.
